# Metabolic pathways - Bdellovibrio sp. ZAP7 (part 3 of 5)
KEGG pathway bdz01100
Organism: Bdellovibrio sp. ZAP7 (Prokaryotes > Bacteria > Bdellovibrionota > Bdellovibrio)
The steps and any description are KEGG's general ones. This genome's genes are matched to them by orthology.

Pyridoxal phosphate biosynthesis, erythrose-4P => pyridoxal-P (module M00124, partly present):
Step 7: Pyridoxine phosphate <=> Pyridoxal phosphate. Pyridoxine phosphate + Oxygen <=> Hydrogen peroxide + Pyridoxal phosphate (R00278, EC 1.4.3.5). Catalysed by pyridoxamine 5'-phosphate oxidase: pdxH (DOM22_13665).

C5 isoprenoid biosynthesis, mevalonate pathway (module M00095, partly present):
Step 1: Acetyl-CoA <=> Acetoacetyl-CoA. Reaction R00238 (DOM22_09945, DOM22_16450, DOM22_11350), as in step 28 of module M00087.
Step 2: Acetoacetyl-CoA + Acetyl-CoA <=> (S)-3-Hydroxy-3-methylglutaryl-CoA. Reaction R01978. No gene is listed for this step.
Step 3: (S)-3-Hydroxy-3-methylglutaryl-CoA <=> (R)-Mevalonate. Reaction R02082. No gene is listed for this step.
Step 4: (R)-Mevalonate <=> (R)-5-Phosphomevalonate. ATP + (R)-Mevalonate <=> ADP + (R)-5-Phosphomevalonate (R02245, EC 2.7.1.36). Catalysed by mevalonate kinase: DOM22_08690.
Step 5: (R)-5-Phosphomevalonate <=> (R)-5-Diphosphomevalonate. Reaction R03245. No gene is listed for this step.
Step 6: (R)-5-Diphosphomevalonate <=> Isopentenyl diphosphate. ATP + (R)-5-Diphosphomevalonate <=> ADP + Orthophosphate + Isopentenyl diphosphate + CO2 (R01121, EC 4.1.1.33). Catalysed by diphosphomevalonate decarboxylase: mvaD (DOM22_08685).
Step 7: Isopentenyl diphosphate <=> Dimethylallyl diphosphate (R01123, EC 5.3.3.2). Catalysed by isopentenyl-diphosphate Delta-isomerase: DOM22_08670.

Fatty acid biosynthesis, initiation (module M00082, partly present):
Step 1: Acetyl-CoA <=> Malonyl-CoA. ATP + Acetyl-CoA + HCO3- <=> ADP + Orthophosphate + Malonyl-CoA (R00742, EC 6.4.1.2). Catalysed by acetyl-CoA carboxylase, biotin carboxylase subunit: accC (DOM22_19770).
Step 2: Malonyl-CoA <=> Malonyl-[acyl-carrier protein]. Malonyl-CoA + Acyl-carrier protein <=> CoA + Malonyl-[acyl-carrier protein] (R01626, EC 2.3.1.39). Catalysed by [acyl-carrier-protein] S-malonyltransferase: DOM22_05040, fabD (DOM22_10250).
Step 3: From the substrate of step 1: Acetyl-CoA <=> Acetyl-[acyl-carrier protein]. Reaction R01624. No gene is listed for this step.
Step 4: Acetyl-[acyl-carrier protein] + Malonyl-[acyl-carrier protein] <=> Acetoacetyl-[acp]. Acetyl-[acyl-carrier protein] + Malonyl-[acyl-carrier protein] <=> Acetoacetyl-[acp] + CO2 + Acyl-carrier protein (R04355, EC 2.3.1.179, 2.3.1.41). Catalysed by 3-oxoacyl-[acyl-carrier-protein] synthase I: DOM22_14280, DOM22_14315; 3-oxoacyl-[acyl-carrier-protein] synthase II: fabF (DOM22_10265), DOM22_14300.
Alternative to steps 3-4: Acetyl-CoA + Malonyl-[acyl-carrier protein] <=> Acetoacetyl-[acp]. Acetyl-CoA + Malonyl-[acyl-carrier protein] <=> Acetoacetyl-[acp] + CoA + CO2 (R10707, EC 2.3.1.180). Catalysed by 3-oxoacyl-[acyl-carrier-protein] synthase III: DOM22_10245.

Adenine ribonucleotide degradation, AMP => Urate (module M00958, partly present):
Step 1: AMP <=> IMP. Reaction R00181. No gene is listed for this step.
Step 2: IMP <=> Inosine. Reaction R01126. No gene is listed for this step.
Step 3: From the substrate of step 1: AMP <=> Adenosine. Reaction R00183. No gene is listed for this step.
Step 4: Adenosine <=> Inosine. Adenosine + H2O <=> Inosine + Ammonia (R01560, EC 3.5.4.4). Catalysed by adenosine deaminase: DOM22_01530, add (DOM22_17940); purine-nucleoside/S-methyl-5'-thioadenosine phosphorylase / adenosine deaminase: pgeF (DOM22_19500).
Step 5: Inosine <=> Hypoxanthine. Inosine + Orthophosphate <=> Hypoxanthine + alpha-D-Ribose 1-phosphate (R01863, EC 2.4.2.1). Catalysed by purine-nucleoside phosphorylase: DOM22_19750; purine-nucleoside/S-methyl-5'-thioadenosine phosphorylase / adenosine deaminase: pgeF.
Step 6: Hypoxanthine <=> Xanthine. Hypoxanthine + NAD+ + H2O <=> Xanthine + NADH + H+ (R01768, EC 1.17.1.4). Catalysed by xanthine dehydrogenase small subunit: DOM22_09145; xanthine dehydrogenase large subunit: DOM22_09140.
Step 7: Xanthine <=> Urate. Xanthine + NAD+ + H2O <=> Urate + NADH + H+ (R02103, EC 1.17.1.4). Catalysed by xanthine dehydrogenase small subunit: DOM22_09145; xanthine dehydrogenase large subunit: DOM22_09140.

Methionine degradation (module M00035, partly present):
Step 1: L-Methionine <=> S-Adenosyl-L-methionine. Orthophosphate + Diphosphate + S-Adenosyl-L-methionine <=> ATP + L-Methionine + H2O (R00177, EC 2.5.1.6). Catalysed by S-adenosylmethionine synthetase: DOM22_16095.
Step 2: S-Adenosyl-L-methionine <=> S-Adenosyl-L-homocysteine. Reaction R04858. No gene is listed for this step.
Step 3: S-Adenosyl-L-homocysteine <=> L-Homocysteine. S-Adenosyl-L-homocysteine + H2O <=> Adenosine + L-Homocysteine (R00192, EC 3.13.2.1). Catalysed by adenosylhomocysteinase: DOM22_07045.
Step 4: L-Serine + L-Homocysteine <=> L-Cystathionine. Reaction R01290 (DOM22_19525), as in step 1 of module M00338.

Polyamine biosynthesis, arginine => agmatine => putrescine => spermidine (module M00133, partly present):
Step 1: L-Arginine <=> Agmatine. L-Arginine <=> Agmatine + CO2 (R00566, EC 4.1.1.19). Catalysed by arginine decarboxylase: DOM22_01735.
Step 2: Agmatine <=> Putrescine. Agmatine + H2O <=> Putrescine + Urea (R01157, EC 3.5.3.11). Catalysed by agmatinase: DOM22_01705.
Step 3: New starting compound: S-Adenosyl-L-methionine <=> S-Adenosylmethioninamine. Reaction R00178. No gene is listed for this step.
Step 4: S-Adenosylmethioninamine + Putrescine <=> Spermidine. S-Adenosylmethioninamine + Putrescine <=> 5'-Methylthioadenosine + Spermidine (R01920, EC 2.5.1.16). Catalysed by spermidine synthase: DOM22_00425, DOM22_08920, DOM22_18430.

ADP-LDmanHep biosynthesis, sedoheptulose-7P => ADP-LDmanHep (module M00064, partly present):
Step 1: Sedoheptulose 7-phosphate <=> D-glycero-beta-D-manno-Heptose 7-phosphate. Reaction R05645. No gene is listed for this step.
Step 2: D-glycero-beta-D-manno-Heptose 7-phosphate <=> D-glycero-beta-D-manno-Heptose 1,7-bisphosphate. ATP + D-glycero-beta-D-manno-Heptose 7-phosphate <=> ADP + D-glycero-beta-D-manno-Heptose 1,7-bisphosphate (R05646, EC 2.7.1.167). Catalysed by D-glycero-beta-D-manno-heptose-7-phosphate kinase: rfaE1 (DOM22_16675).
Step 3: D-glycero-beta-D-manno-Heptose 1,7-bisphosphate <=> D-glycero-beta-D-manno-Heptose 1-phosphate. Reaction R05647. No gene is listed for this step.
Step 4: D-glycero-beta-D-manno-Heptose 1-phosphate <=> ADP-D-glycero-beta-D-manno-heptose. ATP + D-glycero-beta-D-manno-Heptose 1-phosphate <=> Diphosphate + ADP-D-glycero-beta-D-manno-heptose (R05644, EC 2.7.7.70). Catalysed by D-glycero-beta-D-manno-heptose 1-phosphate adenylyltransferase: rfaE2 (DOM22_02945).
Step 5: ADP-D-glycero-beta-D-manno-heptose <=> ADP-L-glycero-beta-D-manno-heptose (R05176, EC 5.1.3.20). Catalysed by ADP-L-glycero-D-manno-heptose 6-epimerase: rfaD (DOM22_18165).

C1-unit interconversion, prokaryotes (module M00140, partly present):
Step 1: Tetrahydrofolate <=> 5,10-Methylenetetrahydrofolate. 5,10-Methylenetetrahydrofolate + Glycine + H2O <=> Tetrahydrofolate + L-Serine (R00945, EC 2.1.2.1). Catalysed by glycine hydroxymethyltransferase: glyA (DOM22_10275).
Step 2: 5,10-Methylenetetrahydrofolate <=> 5,10-Methenyltetrahydrofolate. 5,10-Methylenetetrahydrofolate + NADP+ <=> 5,10-Methenyltetrahydrofolate + NADPH (R01220, EC 1.5.1.5). Catalysed by methylenetetrahydrofolate dehydrogenase (NADP+) / methenyltetrahydrofolate cyclohydrolase: DOM22_02840.
Step 3: 5,10-Methenyltetrahydrofolate <=> 10-Formyltetrahydrofolate. 5,10-Methenyltetrahydrofolate + H2O <=> 10-Formyltetrahydrofolate + H+ (R01655, EC 3.5.4.9). Catalysed by methylenetetrahydrofolate dehydrogenase (NADP+) / methenyltetrahydrofolate cyclohydrolase: DOM22_02840.
Step 4: 10-Formyltetrahydrofolate <=> Tetrahydrofolate. Reaction R00943. No gene is listed for this step.

Guanine ribonucleotide degradation, GMP => Urate (module M00959, partly present):
Step 1: GMP <=> Guanosine. Reaction R01227. No gene is listed for this step.
Step 2: Guanosine <=> Guanine. Guanosine + Orthophosphate <=> Guanine + alpha-D-Ribose 1-phosphate (R02147, EC 2.4.2.1). Catalysed by purine-nucleoside phosphorylase: DOM22_19750; purine-nucleoside/S-methyl-5'-thioadenosine phosphorylase / adenosine deaminase: pgeF.
Step 3: Guanine <=> Xanthine. Guanine + H2O <=> Xanthine + Ammonia (R01676, EC 3.5.4.3). Catalysed by guanine deaminase: DOM22_00395.
Step 4: Xanthine <=> Urate. Reaction R02103 (DOM22_09145, DOM22_09140), as in step 7 of module M00958.

Further reactions:
Acetoacetyl-[acp] <=> (3R)-3-Hydroxybutanoyl-[acyl-carrier protein]. (3R)-3-Hydroxybutanoyl-[acyl-carrier protein] + NADP+ <=> Acetoacetyl-[acp] + NADPH + H+ (R04533, EC 1.1.1.100). Catalysed by 3-oxoacyl-[acyl-carrier protein] reductase: DOM22_01330, fabG (DOM22_10255), DOM22_13545, fabG (DOM22_14255), DOM22_18810.
Butyryl-[acp] + Malonyl-[acyl-carrier protein] <=> 3-Oxohexanoyl-[acp]. Butyryl-[acp] + Malonyl-[acyl-carrier protein] <=> 3-Oxohexanoyl-[acp] + CO2 + Acyl-carrier protein (R04952, EC 2.3.1.179, 2.3.1.41). Catalysed by 3-oxoacyl-[acyl-carrier-protein] synthase I: DOM22_14280, DOM22_14315; 3-oxoacyl-[acyl-carrier-protein] synthase II: fabF, DOM22_14300.
3-Oxohexanoyl-[acp] <=> (3R)-3-Hydroxyhexanoyl-[acyl-carrier protein]. (3R)-3-Hydroxyhexanoyl-[acyl-carrier protein] + NADP+ <=> 3-Oxohexanoyl-[acp] + NADPH + H+ (R04953, EC 1.1.1.100). Catalysed by 3-oxoacyl-[acyl-carrier protein] reductase: DOM22_01330, fabG, DOM22_13545, DOM22_18810.
Hexanoyl-[acp] + Malonyl-[acyl-carrier protein] <=> 3-Oxooctanoyl-[acp]. Hexanoyl-[acp] + Malonyl-[acyl-carrier protein] <=> 3-Oxooctanoyl-[acp] + CO2 + Acyl-carrier protein (R04957, EC 2.3.1.179, 2.3.1.41). Catalysed by 3-oxoacyl-[acyl-carrier-protein] synthase I: DOM22_14280, DOM22_14315; 3-oxoacyl-[acyl-carrier-protein] synthase II: fabF, DOM22_14300.
3-Oxooctanoyl-[acp] <=> (3R)-3-Hydroxyoctanoyl-[acyl-carrier protein]. (3R)-3-Hydroxyoctanoyl-[acyl-carrier protein] + NADP+ <=> 3-Oxooctanoyl-[acp] + NADPH + H+ (R04536, EC 1.1.1.100). Catalysed by 3-oxoacyl-[acyl-carrier protein] reductase: DOM22_01330, fabG, DOM22_13545, DOM22_18810.
Octanoyl-[acp] + Malonyl-[acyl-carrier protein] <=> 3-Oxodecanoyl-[acp]. Octanoyl-[acp] + Malonyl-[acyl-carrier protein] <=> 3-Oxodecanoyl-[acp] + CO2 + Acyl-carrier protein (R04960, EC 2.3.1.179, 2.3.1.41). Catalysed by 3-oxoacyl-[acyl-carrier-protein] synthase I: DOM22_14280, DOM22_14315; 3-oxoacyl-[acyl-carrier-protein] synthase II: fabF, DOM22_14300.
3-Oxodecanoyl-[acp] <=> (3R)-3-Hydroxydecanoyl-[acyl-carrier protein]. (3R)-3-Hydroxydecanoyl-[acyl-carrier protein] + NADP+ <=> 3-Oxodecanoyl-[acp] + NADPH (R04534, EC 1.1.1.100). Catalysed by 3-oxoacyl-[acyl-carrier protein] reductase: DOM22_01330, fabG, DOM22_13545, DOM22_18810.
Decanoyl-[acp] + Malonyl-[acyl-carrier protein] <=> 3-Oxododecanoyl-[acp]. Decanoyl-[acp] + Malonyl-[acyl-carrier protein] <=> 3-Oxododecanoyl-[acp] + CO2 + Acyl-carrier protein (R04963, EC 2.3.1.179, 2.3.1.41). Catalysed by 3-oxoacyl-[acyl-carrier-protein] synthase I: DOM22_14280, DOM22_14315; 3-oxoacyl-[acyl-carrier-protein] synthase II: fabF, DOM22_14300.
3-Oxododecanoyl-[acp] <=> (3R)-3-Hydroxydodecanoyl-[acyl-carrier protein]. (3R)-3-Hydroxydodecanoyl-[acyl-carrier protein] + NADP+ <=> 3-Oxododecanoyl-[acp] + NADPH + H+ (R04964, EC 1.1.1.100). Catalysed by 3-oxoacyl-[acyl-carrier protein] reductase: DOM22_01330, fabG, DOM22_13545, DOM22_18810.
Dodecanoyl-[acyl-carrier protein] + Malonyl-[acyl-carrier protein] <=> 3-Oxotetradecanoyl-[acp]. Dodecanoyl-[acyl-carrier protein] + Malonyl-[acyl-carrier protein] <=> 3-Oxotetradecanoyl-[acp] + CO2 + Acyl-carrier protein (R04726, EC 2.3.1.179, 2.3.1.41). Catalysed by 3-oxoacyl-[acyl-carrier-protein] synthase I: DOM22_14280, DOM22_14315; 3-oxoacyl-[acyl-carrier-protein] synthase II: fabF, DOM22_14300.
3-Oxotetradecanoyl-[acp] <=> (3R)-3-Hydroxytetradecanoyl-[acyl-carrier protein]. (3R)-3-Hydroxytetradecanoyl-[acyl-carrier protein] + NADP+ <=> 3-Oxotetradecanoyl-[acp] + NADPH + H+ (R04566, EC 1.1.1.100). Catalysed by 3-oxoacyl-[acyl-carrier protein] reductase: DOM22_01330, fabG, DOM22_13545, DOM22_18810.
Tetradecanoyl-[acp] + Malonyl-[acyl-carrier protein] <=> 3-Oxohexadecanoyl-[acp]. Tetradecanoyl-[acp] + Malonyl-[acyl-carrier protein] <=> 3-Oxohexadecanoyl-[acp] + CO2 + Acyl-carrier protein (R04968, EC 2.3.1.179, 2.3.1.41). Catalysed by 3-oxoacyl-[acyl-carrier-protein] synthase I: DOM22_14280, DOM22_14315; 3-oxoacyl-[acyl-carrier-protein] synthase II: fabF, DOM22_14300.
3-Oxohexadecanoyl-[acp] <=> (3R)-3-Hydroxypalmitoyl-[acyl-carrier protein]. (3R)-3-Hydroxypalmitoyl-[acyl-carrier protein] + NADP+ <=> 3-Oxohexadecanoyl-[acp] + NADPH + H+ (R04543, EC 1.1.1.100). Catalysed by 3-oxoacyl-[acyl-carrier protein] reductase: DOM22_01330, fabG, DOM22_13545, DOM22_18810.
3-Oxopropanoate <=> 3-Hydroxypropanoate. 3-Hydroxypropanoate + NADP+ <=> 3-Oxopropanoate + NADPH + H+ (R09289, EC 1.1.1.-). Catalysed by 3-hydroxy acid dehydrogenase / malonic semialdehyde reductase: DOM22_06955.
3-Hydroxypropionyl-CoA <=> Propenoyl-CoA. 3-Hydroxypropionyl-CoA <=> Propenoyl-CoA + H2O (R03045, EC 4.2.1.17). Catalysed by 3-hydroxyacyl-CoA dehydrogenase / enoyl-CoA hydratase / 3-hydroxybutyryl-CoA epimerase: DOM22_11345.
Propanoyl-CoA <=> (S)-Methylmalonyl-CoA. ATP + Propanoyl-CoA + HCO3- <=> ADP + Orthophosphate + (S)-Methylmalonyl-CoA (R01859, EC 6.4.1.3). Catalysed by propionyl-CoA carboxylase beta subunit: DOM22_19765.
2-Hydroxymuconate semialdehyde <=> 2-Hydroxymuconate. 2-Hydroxymuconate semialdehyde + NAD+ + H2O <=> 2-Hydroxymuconate + NADH + H+ (R02762, EC 1.2.1.85). Catalysed by aminomuconate-semialdehyde/2-hydroxymuconate-6-semialdehyde dehydrogenase: DOM22_02555.
2-Hydroxy-5-methyl-cis,cis-muconic semialdehyde <=> 2-Hydroxy-5-methyl-cis,cis-muconate. 2-Hydroxy-5-methyl-cis,cis-muconic semialdehyde + NAD+ + H2O <=> 2-Hydroxy-5-methyl-cis,cis-muconate + NADH + H+ (R05353, EC 1.2.1.85). Catalysed by aminomuconate-semialdehyde/2-hydroxymuconate-6-semialdehyde dehydrogenase: DOM22_02555.
3-Oxo-OPC8-CoA <=> OPC6-CoA. OPC6-CoA + Acetyl-CoA <=> CoA + 3-Oxo-OPC8-CoA (R07891, EC 2.3.1.16). Catalysed by acetyl-CoA acyltransferase: DOM22_11350.
3-Oxo-OPC6-CoA <=> OPC4-CoA. OPC4-CoA + Acetyl-CoA <=> CoA + 3-Oxo-OPC6-CoA (R07895, EC 2.3.1.16). Catalysed by acetyl-CoA acyltransferase: DOM22_11350.
3-Oxo-OPC4-CoA <=> (+)-7-Isojasmonic acid CoA. (+)-7-Isojasmonic acid CoA + Acetyl-CoA <=> CoA + 3-Oxo-OPC4-CoA (R07899, EC 2.3.1.16). Catalysed by acetyl-CoA acyltransferase: DOM22_11350.
Dolichyl phosphate <=> Dolichyl beta-D-glucosyl phosphate. UDP-glucose + Dolichyl phosphate <=> UDP + Dolichyl beta-D-glucosyl phosphate (R01005, EC 2.4.1.117). Catalysed by dolichyl-phosphate beta-glucosyltransferase: DOM22_09230.
Phosphoenolpyruvate <=> Oxaloacetate. Orthophosphate + Oxaloacetate <=> H2O + Phosphoenolpyruvate + CO2 (R00345, EC 4.1.1.31). Catalysed by phosphoenolpyruvate carboxylase: DOM22_00410.
(R)-3-Hydroxybutanoyl-CoA <=> Crotonoyl-CoA. (R)-3-Hydroxybutanoyl-CoA <=> Crotonoyl-CoA + H2O (R03027, EC 4.2.1.55). Catalysed by 3-hydroxybutyryl-CoA dehydratase: DOM22_16485.
2-Oxoglutarate <=> L-Glutamate. L-Glutamate + NADP+ + H2O <=> 2-Oxoglutarate + Ammonia + NADPH + H+ (R00248, EC 1.4.1.3). Catalysed by glutamate dehydrogenase (NAD(P)+): DOM22_16700.
D-Erythrose 4-phosphate + Glycerone phosphate <=> Sedoheptulose 1,7-bisphosphate. Sedoheptulose 1,7-bisphosphate <=> Glycerone phosphate + D-Erythrose 4-phosphate (R01829, EC 4.1.2.13). Catalysed by fructose-bisphosphate aldolase, class I: DOM22_12535.
5'-Methylthioadenosine <=> 5-Methylthio-D-ribose. 5'-Methylthioadenosine + H2O <=> Adenine + 5-Methylthio-D-ribose (R01401, EC 3.2.2.9). Catalysed by adenosylhomocysteine nucleosidase: DOM22_16110.
5'-Methylthioadenosine <=> S-Methyl-5-thio-D-ribose 1-phosphate. 5'-Methylthioadenosine + Orthophosphate <=> Adenine + S-Methyl-5-thio-D-ribose 1-phosphate (R01402, EC 2.4.2.28). Catalysed by purine-nucleoside/S-methyl-5'-thioadenosine phosphorylase / adenosine deaminase: pgeF.
Uroporphyrinogen III <=> Precorrin 2. 2 S-Adenosyl-L-methionine + Uroporphyrinogen III <=> 2 S-Adenosyl-L-homocysteine + Precorrin 2 (R03194, EC 2.1.1.107). Catalysed by uroporphyrin-III C-methyltransferase: DOM22_14685.
(S)-3-Methyl-2-oxopentanoic acid <=> L-Isoleucine. L-Isoleucine + 2-Oxoglutarate <=> (S)-3-Methyl-2-oxopentanoic acid + L-Glutamate (R02199, EC 2.6.1.42). Catalysed by branched-chain amino acid aminotransferase: DOM22_18000.
5-Oxopentanoate <=> Glutarate. 5-Oxopentanoate + NAD+ + H2O <=> Glutarate + NADH + H+ (R02401, EC 1.2.1.20). Catalysed by succinate-semialdehyde dehydrogenase / glutarate-semialdehyde dehydrogenase: DOM22_10710.
3-(Imidazol-4-yl)-2-oxopropyl phosphate <=> L-Histidinol phosphate. L-Histidinol phosphate + 2-Oxoglutarate <=> 3-(Imidazol-4-yl)-2-oxopropyl phosphate + L-Glutamate (R03243, EC 2.6.1.9). Catalysed by histidinol-phosphate aminotransferase: DOM22_15005.
alpha-D-Glucose 6-phosphate <=> beta-D-Glucose 6-phosphate (R02739, EC 5.3.1.9). Catalysed by glucose-6-phosphate isomerase: DOM22_16625.
Malonyl-[acp] methyl ester <=> 3-Ketoglutaryl-[acp] methyl ester. Malonyl-[acp] methyl ester + Malonyl-[acyl-carrier protein] <=> 3-Ketoglutaryl-[acp] methyl ester + CO2 + Acyl-carrier protein (R10115, EC 2.3.1.179, 2.3.1.41). Catalysed by 3-oxoacyl-[acyl-carrier-protein] synthase I: DOM22_14280, DOM22_14315; 3-oxoacyl-[acyl-carrier-protein] synthase II: fabF, DOM22_14300.
3-Ketoglutaryl-[acp] methyl ester <=> 3-Hydroxyglutaryl-[acp] methyl ester. 3-Ketoglutaryl-[acp] methyl ester + NADPH + H+ <=> 3-Hydroxyglutaryl-[acp] methyl ester + NADP+ (R10116, EC 1.1.1.100). Catalysed by 3-oxoacyl-[acyl-carrier protein] reductase: DOM22_01330, fabG, DOM22_13545, DOM22_18810.
Glutaryl-[acp] methyl ester <=> 3-Ketopimeloyl-[acp] methyl ester. Glutaryl-[acp] methyl ester + Malonyl-[acyl-carrier protein] <=> 3-Ketopimeloyl-[acp] methyl ester + CO2 + Acyl-carrier protein (R10119, EC 2.3.1.179, 2.3.1.41). Catalysed by 3-oxoacyl-[acyl-carrier-protein] synthase I: DOM22_14280, DOM22_14315; 3-oxoacyl-[acyl-carrier-protein] synthase II: fabF, DOM22_14300.
3-Ketopimeloyl-[acp] methyl ester <=> 3-Hydroxypimeloyl-[acp] methyl ester. 3-Ketopimeloyl-[acp] methyl ester + NADPH + H+ <=> 3-Hydroxypimeloyl-[acp] methyl ester + NADP+ (R10120, EC 1.1.1.100). Catalysed by 3-oxoacyl-[acyl-carrier protein] reductase: DOM22_01330, fabG, DOM22_13545, DOM22_18810.
Uridine <=> alpha-D-Ribose 1-phosphate. Uridine + Orthophosphate <=> Uracil + alpha-D-Ribose 1-phosphate (R01876, EC 2.4.2.2). Catalysed by pyrimidine-nucleoside phosphorylase: DOM22_19745.
Thiamin monophosphate <=> Thiamin diphosphate. ATP + Thiamin monophosphate <=> ADP + Thiamin diphosphate (R00617, EC 2.7.4.16). Catalysed by thiamine-monophosphate kinase: thiL (DOM22_15270).
2-Polyprenyl-6-hydroxyphenol <=> 2-Polyprenyl-6-methoxyphenol. 2-Polyprenyl-6-hydroxyphenol + S-Adenosyl-L-methionine <=> 2-Polyprenyl-6-methoxyphenol + S-Adenosyl-L-homocysteine (R08769, EC 2.1.1.222). Catalysed by 2-polyprenyl-6-hydroxyphenyl methylase / 3-demethylubiquinone-9 3-methyltransferase: ubiG (DOM22_18490).
2-Methoxy-6-all-trans-polyprenyl-1,4-benzoquinol <=> 5-Methoxy-2-methyl-3-(all-trans-polyprenyl)benzene-1,4-diol. S-Adenosyl-L-methionine + 2-Methoxy-6-all-trans-polyprenyl-1,4-benzoquinol <=> S-Adenosyl-L-homocysteine + 5-Methoxy-2-methyl-3-(all-trans-polyprenyl)benzene-1,4-diol (R09737, EC 2.1.1.201). Catalysed by demethylmenaquinone methyltransferase / 2-methoxy-6-polyprenyl-1,4-benzoquinol methylase: DOM22_17985.
3-Demethylubiquinol <=> Ubiquinol. S-Adenosyl-L-methionine + 3-Demethylubiquinol <=> S-Adenosyl-L-homocysteine + Ubiquinol (R12657, EC 2.1.1.64). Catalysed by 2-polyprenyl-6-hydroxyphenyl methylase / 3-demethylubiquinone-9 3-methyltransferase: ubiG.
Cob(II)yrinate a,c diamide <=> Adenosyl cobyrinate a,c diamide. 2 ATP + 2 Cob(II)yrinate a,c diamide + [Reduced NADPH---hemoprotein reductase] <=> 2 Triphosphate + 2 Adenosyl cobyrinate a,c diamide + [Oxidized NADPH---hemoprotein reductase] (R12184, EC 2.5.1.17). Catalysed by cob(I)alamin adenosyltransferase: DOM22_08515.
(GlcNAc)4 (Man)3 (Asn)1 <=> (GlcNAc)5 (Man)3 (Asn)1. UDP-N-acetyl-D-glucosamine + G00015 <=> UDP + G00019 (R05986, EC 2.4.1.144). Catalysed by beta-1,4-mannosyl-glycoprotein beta-1,4-N-acetylglucosaminyltransferase: DOM22_09265.
2-(1,2-Epoxy-1,2-dihydrophenyl)acetyl-CoA <=> 2-Oxepin-2(3H)-ylideneacetyl-CoA (R09837, EC 5.3.3.18). Catalysed by 2-(1,2-epoxy-1,2-dihydrophenyl)acetyl-CoA isomerase: DOM22_06425.
3-Oxo-5,6-dehydrosuberyl-CoA <=> 5-Carboxy-2-pentenoyl-CoA. 3-Oxo-5,6-dehydrosuberyl-CoA + CoA <=> 5-Carboxy-2-pentenoyl-CoA + Acetyl-CoA (R09839, EC 2.3.1.223). Catalysed by 2-(1,2-epoxy-1,2-dihydrophenyl)acetyl-CoA isomerase: DOM22_06425.
5-Carboxy-2-pentenoyl-CoA <=> (3S)-3-Hydroxyadipyl-CoA. 5-Carboxy-2-pentenoyl-CoA + H2O <=> (3S)-3-Hydroxyadipyl-CoA (R06942, EC 4.2.1.17). Catalysed by 3-hydroxyacyl-CoA dehydrogenase / enoyl-CoA hydratase / 3-hydroxybutyryl-CoA epimerase: DOM22_11345.
(3S)-3-Hydroxyadipyl-CoA <=> 3-Oxoadipyl-CoA. (3S)-3-Hydroxyadipyl-CoA + NAD+ <=> 3-Oxoadipyl-CoA + NADH + H+ (R06941, EC 1.1.1.157, 1.1.1.35). Catalysed by 3-hydroxybutyryl-CoA dehydrogenase: DOM22_11190; 3-hydroxyacyl-CoA dehydrogenase / enoyl-CoA hydratase / 3-hydroxybutyryl-CoA epimerase: DOM22_11345.
3-Oxoadipyl-CoA <=> Succinyl-CoA. Succinyl-CoA + Acetyl-CoA <=> CoA + 3-Oxoadipyl-CoA (R00829, EC 2.3.1.16). Catalysed by acetyl-CoA acyltransferase: DOM22_11350.
L-Tryptophan <=> L-Formylkynurenine. L-Tryptophan + Oxygen <=> L-Formylkynurenine (R00678, EC 1.13.11.11). Catalysed by tryptophan 2,3-dioxygenase: DOM22_11485.
Oxaloacetate <=> L-Aspartate. L-Aspartate + 2-Oxoglutarate <=> Oxaloacetate + L-Glutamate (R00355, EC 2.6.1.1). Catalysed by aspartate aminotransferase: DOM22_02740.
N-Acetyl-L-citrulline <=> L-Citrulline. N-Acetyl-L-citrulline + H2O <=> Acetate + L-Citrulline (R09107, EC 3.5.1.16). Catalysed by acetylornithine deacetylase: DOM22_00700.
Anthraniloyl-CoA <=> 2-Methylquinolin-4-ol. Anthraniloyl-CoA + 2 Malonyl-CoA <=> 2-Methylquinolin-4-ol + 3 CO2 + 3 CoA (R12049, EC 2.3.1.-). Catalysed by acyl carrier protein: DOM22_10260, DOM22_14275, DOM22_14305.
Nitrite <=> Nitric oxide. Nitric oxide + H2O + Ferricytochrome c <=> Nitrite + Ferrocytochrome c + H+ (R00783, EC 1.7.2.1). Catalysed by nitrite reductase (NO-forming): nirK (DOM22_06490).
Nitrite <=> Nitric oxide. Nitric oxide + H2O + Oxidized azurin <=> Nitrite + Reduced azurin + H+ (R00785, EC 1.7.2.1). Catalysed by nitrite reductase (NO-forming): nirK.
Nitric oxide <=> Nitrous oxide. 2 Nitric oxide + 2 Ferrocytochrome c + 2 H+ <=> Nitrous oxide + 2 Ferricytochrome c + H2O (R00294, EC 1.7.2.5). Catalysed by nitric oxide reductase subunit B: DOM22_06485.
Acetate <=> Acetyl-CoA. ATP + Acetate + CoA <=> AMP + Diphosphate + Acetyl-CoA (R00235, EC 6.2.1.1). Catalysed by acetyl-CoA synthetase: DOM22_02255, acs (DOM22_06875).
2-Aminomuconate semialdehyde <=> 2-Aminomuconate. 2-Aminomuconate semialdehyde + NAD+ + H2O <=> 2-Aminomuconate + H+ + NADH (R03889, EC 1.2.1.32). Catalysed by aminomuconate-semialdehyde/2-hydroxymuconate-6-semialdehyde dehydrogenase: DOM22_02555.
D-Glyceraldehyde 3-phosphate <=> 3-Phospho-D-glycerate. D-Glyceraldehyde 3-phosphate + NADP+ + H2O <=> 3-Phospho-D-glycerate + NADPH + H+ (R01058, EC 1.2.1.9). Catalysed by glyceraldehyde-3-phosphate dehydrogenase (NADP+): DOM22_12070.
Thiamin monophosphate <=> Thiamine. Thiamin monophosphate + H2O <=> Thiamine + Orthophosphate (R02135, EC 3.1.3.100). Catalysed by ribosome biogenesis GTPase / thiamine phosphate phosphatase: rsgA (DOM22_06475).
2-trans,6-trans-Farnesal <=> Farnesoic acid. 2-trans,6-trans-Farnesal + NAD+ + H2O <=> Farnesoic acid + NADH + H+ (R08146, EC 1.2.1.3). Catalysed by aldehyde dehydrogenase (NAD+): DOM22_12170.
Maleic acid <=> Fumarate (R01087, EC 5.2.1.1). Catalysed by maleate isomerase: DOM22_07225.
L-Threonine <=> 2-Oxobutanoate. L-Threonine <=> 2-Oxobutanoate + Ammonia (R00996, EC 4.3.1.19). Catalysed by threonine dehydratase: DOM22_15035.
S-Adenosyl-L-homocysteine <=> S-Ribosyl-L-homocysteine. S-Adenosyl-L-homocysteine + H2O <=> S-Ribosyl-L-homocysteine + Adenine (R00194, EC 3.2.2.9). Catalysed by adenosylhomocysteine nucleosidase: DOM22_16110.
L-Tryptophan <=> 7-Chloro-L-tryptophan. L-Tryptophan + FADH2 + Cl- + Oxygen + H+ <=> 7-Chloro-L-tryptophan + FAD + 2 H2O (R09570, EC 1.14.19.9). Catalysed by tryptophan 7-halogenase: DOM22_11990.
7,8-Dihydroneopterin 3'-triphosphate <=> 6-Pyruvoyltetrahydropterin. 7,8-Dihydroneopterin 3'-triphosphate <=> 6-Pyruvoyltetrahydropterin + Triphosphate (R04286, EC 4.2.3.12). Catalysed by 6-pyruvoyltetrahydropterin/6-carboxytetrahydropterin synthase: DOM22_10470, DOM22_11120, queD.
Ammonia <=> L-Glutamine. ATP + L-Glutamate + Ammonia <=> ADP + Orthophosphate + L-Glutamine (R00253, EC 6.3.1.2). Catalysed by glutamine synthetase: glnA (DOM22_01280).
(2R)-3-Sulfolactate <=> 3-Sulfopyruvate. (2R)-3-Sulfolactate + NAD+ <=> 3-Sulfopyruvate + NADH + H+ (R07136, EC 1.1.1.37). Catalysed by malate dehydrogenase: DOM22_07195.
N-Acetylornithine <=> L-Ornithine. N-Acetylornithine + H2O <=> Acetate + L-Ornithine (R00669, EC 3.5.1.16). Catalysed by acetylornithine deacetylase: DOM22_00700.
3-Oxopropanoate <=> Acetyl-CoA. 3-Oxopropanoate + CoA + NAD+ <=> Acetyl-CoA + CO2 + NADH + H+ (R00705, EC 1.2.1.18, 1.2.1.27). Catalysed by malonate-semialdehyde dehydrogenase (acetylating) / methylmalonate-semialdehyde dehydrogenase: DOM22_13845.
3-Oxopropanoate <=> Acetyl-CoA. 3-Oxopropanoate + CoA + NADP+ <=> Acetyl-CoA + CO2 + NADPH + H+ (R00706, EC 1.2.1.18). Catalysed by malonate-semialdehyde dehydrogenase (acetylating) / methylmalonate-semialdehyde dehydrogenase: DOM22_13845.
4'-Dephosphorylated 1-PEtN-KDO-lipid A <=> H. pylori KDO-lipid A. 4'-Dephosphorylated 1-PEtN-KDO-lipid A + H2O <=> H. pylori KDO-lipid A + (R)-3-(Tetradecanoyloxy)hexadecanoic acid (R12204, EC 3.1.1.-). Catalysed by lipid A 3-O-deacylase: DOM22_05900.
L-Arginine <=> N2-Succinyl-L-arginine. Succinyl-CoA + L-Arginine <=> CoA + N2-Succinyl-L-arginine (R00832, EC 2.3.1.109). Catalysed by arginine N-succinyltransferase: DOM22_00705.
N-Succinyl-L-glutamate 5-semialdehyde <=> N-Succinyl-L-glutamate. N-Succinyl-L-glutamate 5-semialdehyde + NAD+ + H2O <=> N-Succinyl-L-glutamate + NADH + H+ (R05049, EC 1.2.1.71). Catalysed by succinylglutamic semialdehyde dehydrogenase: DOM22_00710.
L-Serine <=> Pyruvate. L-Serine <=> Pyruvate + Ammonia (R00220, EC 4.3.1.19). Catalysed by threonine dehydratase: DOM22_15035.
3-Aminopropanal <=> beta-Alanine. 3-Aminopropanal + NAD+ + H2O <=> beta-Alanine + NADH + H+ (R00904, EC 1.2.1.3). Catalysed by aldehyde dehydrogenase (NAD+): DOM22_12170.
CDP-glucose <=> CDP-4-dehydro-6-deoxy-D-glucose. CDP-glucose <=> CDP-4-dehydro-6-deoxy-D-glucose + H2O (R02426, EC 4.2.1.45). Catalysed by CDP-glucose 4,6-dehydratase: DOM22_09225.
L-Glutamate + L-Cysteine <=> gamma-L-Glutamyl-L-cysteine. ATP + L-Glutamate + L-Cysteine <=> ADP + Orthophosphate + gamma-L-Glutamyl-L-cysteine (R00894, EC 6.3.2.2). Catalysed by glutamate---cysteine ligase: gshA (DOM22_19250).
UDP-2-acetamido-2-deoxy-alpha-D-ribo-hex-3-uluronate <=> UDP-2-acetamido-3-amino-2,3-dideoxy-alpha-D-glucuronate. UDP-2-acetamido-2-deoxy-alpha-D-ribo-hex-3-uluronate + L-Glutamate <=> UDP-2-acetamido-3-amino-2,3-dideoxy-alpha-D-glucuronate + 2-Oxoglutarate (R10141, EC 2.6.1.98). Catalysed by UDP-2-acetamido-2-deoxy-ribo-hexuluronate aminotransferase: DOM22_04345.
Decaprenol phosphate + UDP-N-acetyl-D-glucosamine <=> GlcNAc-pyrophosphoryldecaprenol. UDP-N-acetyl-D-glucosamine + Decaprenol phosphate <=> UMP + GlcNAc-pyrophosphoryldecaprenol (R12075, EC 2.7.8.35). Catalysed by UDP-GlcNAc:undecaprenyl-phosphate/decaprenyl-phosphate GlcNAc-1-phosphate transferase: DOM22_09405.
1D-myo-Inositol 3-phosphate <=> myo-Inositol. 1D-myo-Inositol 3-phosphate + H2O <=> myo-Inositol + Orthophosphate (R01187, EC 3.1.3.25). Catalysed by myo-inositol-1(or 4)-monophosphatase: DOM22_17370.
N4-Acetylaminobutanal <=> 4-Acetamidobutanoate. N4-Acetylaminobutanal + NAD+ + H2O <=> 4-Acetamidobutanoate + NADH + H+ (R05050, EC 1.2.1.3). Catalysed by aldehyde dehydrogenase (NAD+): DOM22_12170.
UDP-alpha-D-galactose <=> UDP-glucose. UDP-glucose <=> UDP-alpha-D-galactose (R00291, EC 5.1.3.2). Catalysed by UDP-glucose 4-epimerase: DOM22_00530.
1-Acyl-sn-glycerol 3-phosphate <=> Phosphatidate. Phosphatidate + CoA <=> 1-Acyl-sn-glycerol 3-phosphate + Acyl-CoA (R02241, EC 2.3.1.51). Catalysed by 1-acyl-sn-glycerol-3-phosphate acyltransferase: DOM22_04430, DOM22_11290, DOM22_14250.
dTDP-4-dehydro-beta-L-rhamnose <=> dTDP-L-rhamnose. dTDP-L-rhamnose + NADP+ <=> dTDP-4-dehydro-beta-L-rhamnose + NADPH + H+ (R02777, EC 1.1.1.133). Catalysed by dTDP-4-dehydrorhamnose reductase: DOM22_09375.
2,5-Dioxopentanoate <=> 2-Oxoglutarate. 2,5-Dioxopentanoate + NADP+ + H2O <=> 2-Oxoglutarate + NADPH + H+ (R00264, EC 1.2.1.3). Catalysed by aldehyde dehydrogenase (NAD+): DOM22_12170.
(S)-1-Pyrroline-5-carboxylate <=> L-Proline. L-Proline + NAD+ <=> (S)-1-Pyrroline-5-carboxylate + NADH + H+ (R01248, EC 1.5.1.2). Catalysed by pyrroline-5-carboxylate reductase: DOM22_02080.
D-glycero-alpha-D-manno-Heptose 7-phosphate <=> D-glycero-alpha-D-manno-Heptose 1,7-bisphosphate. D-glycero-alpha-D-manno-Heptose 7-phosphate + ATP <=> D-glycero-alpha-D-manno-Heptose 1,7-bisphosphate + ADP (R09770, EC 2.7.1.168). Catalysed by D-glycero-alpha-D-manno-heptose-7-phosphate kinase: DOM22_15170, DOM22_19045.
N-Acetylmuramate <=> N-Acetylmuramic acid alpha-1-phosphate. N-Acetylmuramate + ATP <=> N-Acetylmuramic acid alpha-1-phosphate + ADP (R11024, EC 2.7.1.221). Catalysed by N-acetylmuramate 1-kinase: DOM22_19365.
3-Phospho-D-glycerate <=> 3-Phosphonooxypyruvate. 3-Phospho-D-glycerate + NAD+ <=> 3-Phosphonooxypyruvate + NADH + H+ (R01513, EC 1.1.1.95). Catalysed by D-3-phosphoglycerate dehydrogenase / 2-oxoglutarate reductase: DOM22_04445, DOM22_07800.
Phenylpyruvate <=> L-Phenylalanine. L-Phenylalanine + 2-Oxoglutarate <=> Phenylpyruvate + L-Glutamate (R00694, EC 2.6.1.1, 2.6.1.9). Catalysed by aspartate aminotransferase: DOM22_02740; histidinol-phosphate aminotransferase: DOM22_15005.
Succinate semialdehyde <=> Succinate. Succinate semialdehyde + NAD+ + H2O <=> Succinate + NADH + H+ (R00713, EC 1.2.1.16). Catalysed by succinate-semialdehyde dehydrogenase / glutarate-semialdehyde dehydrogenase: DOM22_10710.
Succinate semialdehyde <=> Succinate. Succinate semialdehyde + NADP+ + H2O <=> Succinate + NADPH + H+ (R00714, EC 1.2.1.16, 1.2.1.79). Catalysed by succinate-semialdehyde dehydrogenase / glutarate-semialdehyde dehydrogenase: DOM22_10710.
Starch <=> D-Glucose 1-phosphate. Starch + Orthophosphate <=> Amylose + D-Glucose 1-phosphate (R02111, EC 2.4.1.1). Catalysed by pullulanase: DOM22_16590.
D-Glucose 1-phosphate <=> D-Glucose 6-phosphate (R08639, EC 5.4.2.2). Catalysed by phosphomannomutase / phosphoglucomutase: DOM22_00060.
GDP-4-dehydro-6-deoxy-D-mannose <=> GDP-L-fucose. GDP-L-fucose + NADP+ <=> GDP-4-dehydro-6-deoxy-D-mannose + NADPH + H+ (R05692, EC 1.1.1.271). Catalysed by GDP-L-fucose synthase: DOM22_19030.
UDP-N-acetyl-alpha-D-glucosamine <=> UDP-N-acetyl-D-mannosamine (R00420, EC 5.1.3.14). Catalysed by UDP-N-acetylglucosamine 2-epimerase (non-hydrolysing): DOM22_09385, DOM22_18720.
Hexadecanoic acid <=> Palmitoyl-CoA. ATP + Hexadecanoic acid + CoA <=> AMP + Palmitoyl-CoA + Diphosphate (R01280, EC 6.2.1.3). Catalysed by long-chain-fatty-acid---CoA ligase: DOM22_03405, DOM22_11510.
